Reactions with no subsystem in Salmonella enterica subsp enterica serovar Agona str 71 E 05
Subsystem of AGORA2 Salmonella enterica subsp enterica serovar Agona str 71 E 05, a genome-scale metabolic model of Salmonella enterica subsp enterica serovar Agona str 71 E 05, version 2.01. It holds 32 reactions and 22 genes.

1. ATP synthase (four protons for one ATP), periplasmatic
   ADP [cytosol] + 4 proton [periplasm] + hydrogenphosphate [cytosol] → ATP [cytosol] + Water [cytosol] + 3 proton [cytosol]

2. cytochrome oxidase bd (ubiquinol-8: 2 protons), periplasmatic
   2 proton [cytosol] + 0.5 O2 [cytosol] + Ubiquinol-8 [cytosol] → Water [cytosol] + 2 proton [periplasm] + Ubiquinone-8 [cytosol]

3. formate dehydrogenase (quinone-8: 2 protons), periplasmatic
   Formate [cytosol] + 3 proton [cytosol] + Ubiquinone-8 [cytosol] → Carbon dioxide [cytosol] + 2 proton [periplasm] + Ubiquinol-8 [cytosol]

4. Fe2 NAD oxidoreductase
   2 Fe2+ + proton + Nicotinamide adenine dinucleotide ⇌ 2 Fe3+ + Nicotinamide adenine dinucleotide - reduced  (cytosol)
   Genes: SA71_RS07065

5. bio1
   0.0079397 10-Formyltetrahydrofolate + 0.0079397 2-Demethylmenaquinone 8 + 0.0079397 5-Methyltetrahydrofolate + 0.0079397 acyl carrier protein + 0.0018061 Peptidoglycan polymer (n subunits) + 0.0079397 Adenosylcobalamin + 0.26756 L-alanine + 0.0079397 S-Adenosyl-L-methionine + 0.1934 L-arginine + 0.14833 L-asparagine + 0.14833 L-aspartate + 41.2914 ATP + 0.0079397 calcium(2+) + 0.0079397 Chloride + 0.0085871 cardiolipin (tetraoctadecanoyl, n-C18:0) + 0.0085871 cardiolipin (14-methyl-hexadecanoyl, anteiso-C17) + 0.0085871 cardiolipin (15-methyl-hexadecanoyl, iso-C17) + 0.0079397 Coenzyme A + 0.0079397 Co2+ + 0.025039 core oligosaccharide lipid A + 0.026124 CTP + 0.0079397 Cu2+ + 0.056954 L-cysteine + 0.012872 dATP + 0.014001 dCTP + 0.014001 dGTP + DNA replication + 0.02504 dTDP-L-rhamnose + 0.012872 dTTP + 0.0079397 Flavin adenine dinucleotide oxidized + 0.0079397 Fe2+ + 0.0079397 Fe3+ + 0.261 L-glutamine + 0.261 L-glutamate + 0.40933 Glycine + 0.0079397 Reduced glutathione + 0.042403 GTP + 41.257 proton + 0.081948 L-histidine + 0.27043 L-isoleucine + 0.0079397 potassium + 0.02504 KDO(2)-lipid IV(A) with laurate + 0.34746 L-leucine + 0.3237 L-lysine + 0.1135 L-methionine + 0.0079397 magnesium + 0.0079397 Mn2+ + 0.0079397 Menaquinone 8 + 0.0079397 Nicotinamide adenine dinucleotide + 0.0079397 Nicotinamide adenine dinucleotide phosphate + 0.0085871 phosphatidylethanolamine (dioctadecanoyl, n-C18:0) + 0.0085871 Phosphatidylethanolamine (14-methyl-hexadecanoyl, anteiso-C17) + 0.0085871 Phosphatidylethanolamine (15-methyl-hexadecanoyl, iso-C17) + 0.0085871 Phosphatidylglycerol (dioctadecanoyl, n-C18:0) + 0.0085871 Phosphatidylglycerol (14-methyl-hexadecanoyl, anteiso-C17) + 0.0085871 Phosphatidylglycerol (15-methyl-hexadecanoyl, iso-C17) + 0.17619 L-phenylalanine + 0.0079397 Protoheme + 0.16103 L-proline + Protein biosynthesis + 0.0079397 Putrescine + 0.0079397 Pyridoxal 5-phosphate + 0.0079397 Ubiquinone-8 + 0.0079397 Riboflavin + RNA transcription + 0.21675 L-serine + 0.0079397 Siroheme + 0.0079397 sulfate + 0.0079397 Spermidine + 0.0079397 5,6,7,8-Tetrahydrofolate + 0.0079397 Thiamine diphosphate + 0.18684 L-threonine + 0.054496 L-tryptophan + 0.11104 L-tyrosine + 0.0018061 Undecaprenyl diphosphate + 0.028225 UTP + 0.30772 L-valine + 0.0079397 Zinc → 0.0072242 Peptidoglycan polymer (n-1 subunits) + 41.257 ADP + 0.0079397 apoprotein + Produced biomass + 0.0079397 Cobinamide + 0.0079397 5,6-Dimethylbenzimidazole + 45.354 Water + 41.2491 hydrogenphosphate + 0.18489 Diphosphate  (cytosol)

6. flavin reductase (NAD), EC 1.5.1.36, 1.5.1.41
   proton + Nicotinamide adenine dinucleotide - reduced + Riboflavin → Nicotinamide adenine dinucleotide + Reduced riboflavin  (cytosol)
   Genes: SA71_RS04475

7. frdo, EC 1.18.1.2
   Reduced ferredoxin + Nicotinamide adenine dinucleotide phosphate → Oxidized ferredoxin + proton + Nicotinamide adenine dinucleotide phosphate - reduced  (cytosol)
   Genes: WP_000796301.1 or SA71_RS18565

8. hydrogenase (ubiquinone-8: 2 protons), periplasmatic
   Hydrogen [cytosol] + 2 proton [cytosol] + Ubiquinone-8 [cytosol] → 2 proton [periplasm] + Ubiquinol-8 [cytosol]

9. NADH dehydrogenase (ubiquinone-8 ), EC 1.6.5.3
   proton + Nicotinamide adenine dinucleotide - reduced + Ubiquinone-8 → Nicotinamide adenine dinucleotide + Ubiquinol-8  (cytosol)
   Genes: WP_000211053.1 or SA71_RS15920

10. NADH dehydrogenase (ubiquinone-8 & 3.5 protons), periplasmatic
   4.5 proton [cytosol] + Nicotinamide adenine dinucleotide - reduced [cytosol] + Ubiquinone-8 [cytosol] → 3.5 proton [periplasm] + Nicotinamide adenine dinucleotide [cytosol] + Ubiquinol-8 [cytosol]

11. Nitrate reductase (Ubiquinol-8), periplasmatic
   2 proton [cytosol] + Nitrate [cytosol] + Ubiquinol-8 [cytosol] → Water [cytosol] + 2 proton [periplasm] + Nitrite [cytosol] + Ubiquinone-8 [cytosol]

12. Cytochrome c nitrite reductase, EC 1.7.2.2
   6 Ferricytochrome c + 2 Water + Ammonium ⇌ 6 Ferrocytochrome C + 8 proton + Nitrite  (cytosol)
   Genes: SA71_RS11230

13. Respiratory nitrate reductase, periplasmic (Ubiquinol), periplasmatic
   Nitrate [periplasm] + Ubiquinol-8 [cytosol] → Water [periplasm] + Nitrite [periplasm] + Ubiquinone-8 [cytosol]

14. Ammonia-forming cytochrome c nitrite reductase, periplasmic (Menaquinol), periplasmatic
   2 proton [periplasm] + 3 Menaquinol 8 [cytosol] + Nitrite [periplasm] → 2 Water [periplasm] + 3 Menaquinone 8 [cytosol] + Ammonium [periplasm]

15. Hydrogenase (menaquinone8: 2 protons), periplasmatic
   Hydrogen [cytosol] + 2 proton [cytosol] + Menaquinone 8 [cytosol] → 2 proton [periplasm] + Menaquinol 8 [cytosol]

16. Cytochrome oxidase, proton pump (Menaquinol), periplasmatic
   4 proton [cytosol] + Menaquinol 8 [cytosol] + 0.5 O2 [cytosol] → Water [cytosol] + 4 proton [periplasm] + Menaquinone 8 [cytosol]

17. NADH dehydrogenase (menaquinone-8 & 0 protons), EC 1.6.5.3
   proton + Menaquinone 8 + Nicotinamide adenine dinucleotide - reduced → Menaquinol 8 + Nicotinamide adenine dinucleotide  (cytosol)
   Genes: WP_000211053.1 or SA71_RS15920

18. cytochrome oxidase bd (menaquinol-8: 2 protons), periplasmatic
   2 proton [cytosol] + Menaquinol 8 [cytosol] + 0.5 O2 [cytosol] → Water [cytosol] + 2 proton [periplasm] + Menaquinone 8 [cytosol]

19. Dimethyl sulfoxide reductase (Menaquinol 8), EC 1.8.5.3
   Dimethyl sulfoxide + Menaquinol 8 → Dimethyl sulfide + Water + Menaquinone 8  (cytosol)
   Genes: (SA71_RS06565 or SA71_RS14735 or SA71_RS14350) and (SA71_RS06570 or SA71_RS14355) and (SA71_RS06575 or SA71_RS03055 or SA71_RS14360)

20. Dimethyl sulfoxide reductase (Menaquinol), periplasmatic
   Dimethyl sulfoxide [periplasm] + Menaquinol 8 [cytosol] → Dimethyl sulfide [periplasm] + Water [periplasm] + Menaquinone 8 [cytosol]

21. Nitrate reductase (Menaquinol-8), periplasmatic
   2 proton [cytosol] + Menaquinol 8 [cytosol] + Nitrate [cytosol] → Water [cytosol] + 2 proton [periplasm] + Menaquinone 8 [cytosol] + Nitrite [cytosol]

22. Respiratory nitrate reductase, periplasmic (Menaquinol), periplasmatic
   Menaquinol 8 [cytosol] + Nitrate [periplasm] → Water [periplasm] + Menaquinone 8 [cytosol] + Nitrite [periplasm]

23. Ammonia-forming cytochrome c nitrite reductase, periplasmic (Ubiquinol), periplasmatic
   2 proton [periplasm] + Nitrite [periplasm] + 3 Ubiquinol-8 [cytosol] → 2 Water [periplasm] + Ammonium [periplasm] + 3 Ubiquinone-8 [cytosol]

24. Trimethylamine N-oxide reductase (menaquinol 8), EC 1.6.6.9
   proton + Menaquinol 8 + Trimethylamine N-oxide → Water + Menaquinone 8 + trimethylamine  (cytosol)
   Genes: (SA71_RS06565 or SA71_RS14735 or SA71_RS14350) and (SA71_RS14355 or SA71_RS06570) and (SA71_RS06575 or SA71_RS14360 or SA71_RS03055)

25. Trimethylamine N-oxide reductase menaquinol 8 (extracellular) irreversible, periplasmatic
   proton [periplasm] + Menaquinol 8 [cytosol] + Trimethylamine N-oxide [periplasm] → Water [periplasm] + Menaquinone 8 [cytosol] + trimethylamine [periplasm]

26. Trimethylamine N-oxide reductase demethylmenaquinol 8 (extracellular), periplasmatic
   2-Demethylmenaquinol 8 [cytosol] + proton [periplasm] + Trimethylamine N-oxide [periplasm] ⇌ 2-Demethylmenaquinone 8 [cytosol] + Water [periplasm] + trimethylamine [periplasm]

27. Hydrogenase (Demethylmenaquinone-8: 2 protons), EC 1.12.99.6
   2-Demethylmenaquinone 8 + Hydrogen → 2-Demethylmenaquinol 8  (cytosol)
   Genes: (SA71_RS00265 or SA71_RS10520 or SA71_RS13580) and (SA71_RS10515 or SA71_RS13575 or SA71_RS00250)

28. Dimethyl sulfoxide reductase (Demethylmenaquinol 8), EC 1.8.5.3
   2-Demethylmenaquinol 8 + Dimethyl sulfoxide → 2-Demethylmenaquinone 8 + Dimethyl sulfide + Water  (cytosol)
   Genes: (SA71_RS06570 or SA71_RS14355) and (SA71_RS03055 or SA71_RS14360 or SA71_RS06575) and (SA71_RS06565 or SA71_RS14735 or SA71_RS14350)

29. NADH dehydrogenase (demethylmenaquinone-8 & 0 protons), EC 1.6.5.3
   2-Demethylmenaquinone 8 + proton + Nicotinamide adenine dinucleotide - reduced → 2-Demethylmenaquinol 8 + Nicotinamide adenine dinucleotide  (cytosol)
   Genes: WP_000211053.1 or SA71_RS15920

30. Dimethyl sulfoxide reductase (2-demethylmenaquinone), periplasmatic
   2-Demethylmenaquinol 8 [cytosol] + Dimethyl sulfoxide [periplasm] → 2-Demethylmenaquinone 8 [cytosol] + Dimethyl sulfide [periplasm] + Water [periplasm]

31. Trimethylamine N-oxide reductase (demethylmenaquinol 8), EC 1.6.6.9
   2-Demethylmenaquinol 8 + proton + Trimethylamine N-oxide → 2-Demethylmenaquinone 8 + Water + trimethylamine  (cytosol)
   Genes: (SA71_RS14360 or SA71_RS03055 or SA71_RS06575) and (SA71_RS06570 or SA71_RS14355) and (SA71_RS06565 or SA71_RS14735 or SA71_RS14350)

32. sn-glycerol 3-phosphate:quinone oxidoreductase
   Glycerol 3-phosphate + Chinone ⇌ Dihydroxyacetone phosphate + Hydroquinone  (cytosol)
   Genes: WP_000448178.1